Pyruvate Metabolism in Yarrowia lipolytica CLIB122
Subsystem of Model Exported from COBRA Toolbox (Ampholyt/ppa-yli-comparison), a genome-scale metabolic model of Yarrowia lipolytica CLIB122. It holds 9 reactions and 7 genes.

- Acetate + ATP + Coenzyme_A -> Acetyl_CoA + AMP + Diphosphate in the peroxisome. acetyl CoA synthetase (EC 6.2.1.1), encoded by YALI0F05962p.
- Ethanol + NAD+ <-> Acetaldehyde + H + Nicotinamide adenine dinucleotide reduced in the cytoplasm. alcohol dehydrogenase ethanol (EC 1.1.1.1, 1.1.1.71), encoded by YALI0E17787g.
- Formaldehyde + Reduced_glutathione + NAD+ <-> S_Formylglutathione + H + Nicotinamide adenine dinucleotide reduced in the cytoplasm. formaldehyde dehydrogenase (EC 1.1.1.284, 1.2.1.1), encoded by YALI0F09603g.
- Acetyl_CoA + 2_Oxoglutarate + H2O -> Coenzyme_A + H + 2 Hydroxybutane 1 2 4 tricarboxylate in the nucleus. homocitrate synthase, encoded by YALI0F31075g.
- H + Pyruvate -> Acetaldehyde + CO2 in the cytoplasm. pyruvate decarboxylase (EC 4.1.1.1), encoded by YALI0D10131g. Closed in the default model.
- Acetyl_CoA + H2O -> Acetate + Coenzyme_A + H in the cytoplasm. acetyl CoA hydrolase (EC 3.1.2.1), encoded by YALI0E30965g. Closed in the default model.
- Acetate + ATP + Coenzyme_A -> Acetyl_CoA + AMP + Diphosphate in the cytoplasm. acetyl CoA synthetase (EC 6.2.1.1), encoded by YALI0F05962g.
- Acetate + ATP + Coenzyme_A -> Acetyl_CoA + AMP + Diphosphate in the mitochondrion. acetyl CoA synthetase (EC 6.2.1.1), encoded by YALI0F05962p.
- Acetyl_CoA + 2_Oxoglutarate + H2O -> Coenzyme_A + H + 2 Hydroxybutane 1 2 4 tricarboxylate in the mitochondrion. homocitrate synthase, encoded by YALI0F31075g.